Pathway: Pyruvate metabolism - Shewanella baltica OS185
KEGG pathway sbm00620
Organism: Shewanella baltica OS185 (Prokaryotes > Bacteria > other Gammaproteobacteria > Shewanella)
Genes are placed on KEGG's reference pathway by orthology. The organism may not use every step.
Class: Metabolism > Carbohydrate metabolism

Pyruvate oxidation, pyruvate => acetyl-CoA (module M00307, complete in this genome):
1. Pyruvate + Thiamin diphosphate => 2-(alpha-Hydroxyethyl)thiamine diphosphate. Pyruvate + Thiamin diphosphate <=> 2-(alpha-Hydroxyethyl)thiamine diphosphate + CO2 (R00014, EC 1.2.4.1). Catalysed by pyruvate dehydrogenase E1 component: Shew185_3934.
2. 2-(alpha-Hydroxyethyl)thiamine diphosphate + Enzyme N6-(lipoyl)lysine <=> [Dihydrolipoyllysine-residue acetyltransferase] S-acetyldihydrolipoyllysine + Thiamin diphosphate (R03270, EC 1.2.4.1). Catalysed by pyruvate dehydrogenase E1 component: Shew185_3934.
3. [Dihydrolipoyllysine-residue acetyltransferase] S-acetyldihydrolipoyllysine <=> Acetyl-CoA + Enzyme N6-(dihydrolipoyl)lysine. Acetyl-CoA + Enzyme N6-(dihydrolipoyl)lysine <=> CoA + [Dihydrolipoyllysine-residue acetyltransferase] S-acetyldihydrolipoyllysine (R02569, EC 2.3.1.12). Catalysed by pyruvate dehydrogenase E2 component (dihydrolipoyllysine-residue acetyltransferase): Shew185_3933.
  Alternative to steps 1-3: Pyruvate => Acetyl-CoA. Pyruvate + CoA + NAD+ <=> Acetyl-CoA + CO2 + NADH + H+ (R00209, EC 1.2.1.104). Catalysed by pyruvate dehydrogenase E1 component: Shew185_3934; dihydrolipoyl dehydrogenase: Shew185_3932; pyruvate dehydrogenase E2 component (dihydrolipoyllysine-residue acetyltransferase): Shew185_3933.
4. Enzyme N6-(dihydrolipoyl)lysine <=> Enzyme N6-(lipoyl)lysine. Enzyme N6-(dihydrolipoyl)lysine + NAD+ <=> Enzyme N6-(lipoyl)lysine + NADH + H+ (R07618, EC 1.8.1.4). Catalysed by dihydrolipoyl dehydrogenase: Shew185_3932.

Phosphate acetyltransferase-acetate kinase pathway, acetyl-CoA => acetate (module M00579, complete in this genome):
1. Acetyl-CoA <=> Acetyl phosphate. Acetyl-CoA + Orthophosphate <=> CoA + Acetyl phosphate (R00230, EC 2.3.1.8). Catalysed by phosphate acetyltransferase: Shew185_2694.
2. Acetyl phosphate <=> Acetate. ATP + Acetate <=> ADP + Acetyl phosphate (R00315, EC 2.7.2.1). Catalysed by acetate kinase: Shew185_2693.

CAM (Crassulacean acid metabolism), dark (module M00168, complete in this genome):
1. Phosphoenolpyruvate + CO2 => Oxaloacetate. Orthophosphate + Oxaloacetate <=> H2O + Phosphoenolpyruvate + CO2 (R00345, EC 4.1.1.31). Catalysed by phosphoenolpyruvate carboxylase: Shew185_4096.
2. Oxaloacetate <=> (S)-Malate. (S)-Malate + NAD+ <=> Oxaloacetate + NADH + H+ (R00342, EC 1.1.1.37). Catalysed by malate dehydrogenase: Shew185_3685.

Further reactions:
  (S)-Malate <=> Pyruvate + CO2. (S)-Malate + NADP+ <=> Pyruvate + CO2 + NADPH + H+ (R00216, EC 1.1.1.40). Catalysed by malate dehydrogenase (oxaloacetate-decarboxylating)(NADP+): Shew185_0478.
  Pyruvate <=> Phosphoenolpyruvate. ATP + Pyruvate + H2O <=> AMP + Phosphoenolpyruvate + Orthophosphate (R00199, EC 2.7.9.2). Catalysed by pyruvate, water dikinase: Shew185_2481.
  Phosphoenolpyruvate => Pyruvate. ATP + Pyruvate <=> ADP + Phosphoenolpyruvate (R00200, EC 2.7.1.40). Catalysed by pyruvate kinase: Shew185_2128.
  Acetyl phosphate => Acetate. Acetyl phosphate + H2O <=> Acetate + Orthophosphate (R00317, EC 3.6.1.7). Catalysed by acylphosphatase: Shew185_2397.
  Acetyl-CoA + Formate <=> Pyruvate. Acetyl-CoA + Formate <=> CoA + Pyruvate (R00212, EC 2.3.1.54). Catalysed by formate C-acetyltransferase: Shew185_2690.
  Acetate <=> Acetyl adenylate. ATP + Acetate <=> Diphosphate + Acetyl adenylate (R00316, EC 6.2.1.1). Catalysed by acetyl-CoA synthetase: Shew185_1748.
  Acetyl adenylate <=> Acetyl-CoA. Acetyl adenylate + CoA <=> AMP + Acetyl-CoA (R00236, EC 6.2.1.1). Catalysed by acetyl-CoA synthetase: Shew185_1748.
  Acetyl-CoA => Acetoacetyl-CoA. 2 Acetyl-CoA <=> CoA + Acetoacetyl-CoA (R00238, EC 2.3.1.9). Catalysed by acetyl-CoA C-acetyltransferase: Shew185_1489.
  (S)-Malate <=> Pyruvate. (S)-Malate + NAD+ <=> Pyruvate + CO2 + NADH + H+ (R00214, EC 1.1.1.38). Catalysed by malate dehydrogenase (oxaloacetate-decarboxylating): Shew185_3634.
  Pyruvate => Acetate. Pyruvate + Ubiquinone + H2O <=> Acetate + Ubiquinol + CO2 (R03145, EC 1.2.5.1). Catalysed by pyruvate dehydrogenase (quinone): Shew185_2031.
  Acetyl-CoA => Malonyl-CoA. ATP + Acetyl-CoA + HCO3- <=> ADP + Orthophosphate + Malonyl-CoA (R00742, EC 6.4.1.2). Catalysed by acetyl-CoA carboxylase biotin carboxyl carrier protein: Shew185_3855.
  Acetyl-CoA => alpha-Isopropylmalate. alpha-Isopropylmalate + CoA <=> Acetyl-CoA + 3-Methyl-2-oxobutanoic acid + H2O (R01213, EC 2.3.3.13). Catalysed by 2-isopropylmalate synthase: Shew185_0385.
  (R)-Lactate => Pyruvate. (R)-Lactate + Acceptor <=> Pyruvate + Reduced acceptor (R00297, EC 1.1.99.6). Catalysed by D-lactate dehydrogenase: Shew185_1339.
  (R)-Lactate <=> Pyruvate. (R)-Lactate + NAD+ <=> Pyruvate + NADH + H+ (R00704, EC 1.1.1.28). Catalysed by D-lactate dehydrogenase: Shew185_3506.
  Oxaloacetate <=> Phosphoenolpyruvate. ATP + Oxaloacetate <=> ADP + Phosphoenolpyruvate + CO2 (R00341, EC 4.1.1.49). Catalysed by phosphoenolpyruvate carboxykinase (ATP): Shew185_0145.
  Phosphoenolpyruvate => Pyruvate. Nucleoside triphosphate + Pyruvate <=> NDP + Phosphoenolpyruvate (R02320, EC 2.7.1.40). Catalysed by pyruvate kinase: Shew185_2128.
  Oxaloacetate => Pyruvate. Oxaloacetate + 2 Sodium cation <=> Pyruvate + CO2 + 2 Sodium cation (R12212, EC 7.2.4.2). Catalysed by oxaloacetate decarboxylase (Na+ extruding) subunit alpha: Shew185_1092; oxaloacetate decarboxylase (Na+ extruding) subunit gamma: Shew185_1091; carboxybiotin decarboxylase: Shew185_1093.
  (S)-Malate <=> Fumarate. (S)-Malate <=> Fumarate + H2O (R01082, EC 4.2.1.2). Catalysed by fumarate hydratase, class I: Shew185_1944; fumarate hydratase, class II: Shew185_0516.
  Fumarate => Succinate. Quinone + Succinate <=> Hydroquinone + Fumarate (R02164, EC 1.3.5.1). Catalysed by succinate dehydrogenase flavoprotein subunit: Shew185_0615, Shew185_3960; succinate dehydrogenase iron-sulfur subunit: Shew185_0614, Shew185_3959; succinate dehydrogenase subunit C: Shew185_0616, Shew185_3961, Shew185_3962.
  Fumarate => Succinate. Succinate + 2 Ferricytochrome c <=> Fumarate + 2 Ferrocytochrome c (R13137, EC 1.3.2.4). Catalysed by fumarate reductase (cytochrome): Shew185_3505.
  Acetaldehyde <=> Acetyl-CoA. Acetaldehyde + CoA + NAD+ <=> Acetyl-CoA + NADH + H+ (R00228, EC 1.2.1.10). Catalysed by acetaldehyde dehydrogenase / alcohol dehydrogenase: Shew185_1948.
  Acetaldehyde <=> Acetate. Acetaldehyde + NADP+ + H2O <=> Acetate + NADPH + H+ (R00711, EC 1.2.1.-). Catalysed by aldehyde dehydrogenase: Shew185_0248.
  Ethanol <=> Acetaldehyde. Ethanol + NAD+ <=> Acetaldehyde + NADH + H+ (R00754, EC 1.1.1.1). Catalysed by S-(hydroxymethyl)glutathione dehydrogenase / alcohol dehydrogenase: Shew185_2408; acetaldehyde dehydrogenase / alcohol dehydrogenase: Shew185_1948; alcohol dehydrogenase: Shew185_1312.
  (R)-S-Lactoylglutathione => (R)-Lactate. (R)-S-Lactoylglutathione + H2O <=> Glutathione + (R)-Lactate (R01736, EC 3.1.2.6). Catalysed by hydroxyacylglutathione hydrolase: Shew185_2011, Shew185_2751.
  (R)-S-Lactoylglutathione <=> Methylglyoxal. (R)-S-Lactoylglutathione <=> Glutathione + Methylglyoxal (R02530, EC 4.4.1.5). Catalysed by lactoylglutathione lyase: Shew185_2057.

Other genes on the map:
  Shew185_1307: malate synthase

Modules complete in this genome:
  Phosphate acetyltransferase-acetate kinase pathway, acetyl-CoA => acetate (M00579)
  CAM (Crassulacean acid metabolism), dark (M00168)
  Pyruvate oxidation, pyruvate => acetyl-CoA (M00307)
